ecoli (jotech/gapseq): PWY-8279
Organism: an organism or community that the file does not name
112 reactions and 13 genes.

reaction | equation | compartment | EC | gene rule | PMID
rxn00873_c0: Butanoate:CoA ligase (AMP-forming) | ATP + CoA + Butyrate -> PPi + H+ + AMP + Butyryl-CoA | cytosol | 6.2.1.2, 6.2.1.3 | NP_414579.4 or NP_416216.5 or NP_416319.1 | -
rxn00947_c0: Palmitate:CoA ligase (AMP-forming) | ATP + CoA + Palmitate -> PPi + H+ + AMP + Palmitoyl-CoA | cytosol | 6.2.1.2, 6.2.1.3 | NP_414579.4 or NP_416216.5 or NP_416319.1 | -
rxn05247_c0: FACOAL140(ISO) | ATP + CoA + fa1 -> PPi + AMP + fa1coa | cytosol | 6.2.1.2, 6.2.1.3 | NP_414579.4 or NP_416216.5 or NP_416319.1 | -
rxn05248_c0: FACOAL150(anteiso) | ATP + CoA + fa4 -> PPi + AMP + fa4coa | cytosol | 6.2.1.2, 6.2.1.3 | NP_414579.4 or NP_416216.5 or NP_416319.1 | -
rxn05249_c0: FACOAL150(ISO) | ATP + CoA + fa3 -> PPi + AMP + fa3coa | cytosol | 6.2.1.2, 6.2.1.3 | NP_414579.4 or NP_416216.5 or NP_416319.1 | -
rxn05250_c0: FACOAL160(ISO) | ATP + CoA + fa6 -> PPi + AMP + fa6coa | cytosol | 6.2.1.2, 6.2.1.3 | NP_414579.4 or NP_416216.5 or NP_416319.1 | -
rxn05251_c0: FACOAL170(anteiso) | ATP + CoA + fa12 -> PPi + AMP + fa12coa | cytosol | 6.2.1.2, 6.2.1.3 | NP_414579.4 or NP_416216.5 or NP_416319.1 | -
rxn05252_c0: FACOAL170(ISO) | ATP + CoA + fa11 -> PPi + AMP + fa11coa | cytosol | 6.2.1.2, 6.2.1.3 | NP_414579.4 or NP_416216.5 or NP_416319.1 | -
rxn05329_c0: (3R)-3-Hydroxybutanoyl-[acyl-carrier-protein] hydro-lyase | (R)-3-Hydroxybutanoyl-[acyl-carrier protein] -> H2O + But-2-enoyl-[acyl-carrier protein] | cytosol | 4.2.1.59 | NP_414722.1 or NP_415474.1 | -
rxn05353_c0: Butyryl-[acyl-carrier protein]:malonyl-CoA C-acyltransferase(decarboxylating, oxoacyl- and enoyl-reducing and thioester-hydrolysing) | H+ + NADPH + But-2-enoyl-[acyl-carrier protein] -> NADP + Butyryl-ACP | cytosol | 1.3.1.10, 1.3.1.104, 1.3.1.39 | NP_415804.1 | -
rxn05346_c0: butyryl-[acyl-carrier protein]:malonyl-[acyl-carrier-protein] C-acyltransferase (decarboxylating) | H+ + Butyryl-ACP + Malonyl-acyl-carrierprotein- -> CO2 + 3-Oxohexanoyl-[acp] + ACP | cytosol | 2.3.1.179, 2.3.1.41 | NP_414579.4 or NP_415609.1 or NP_415613.1 or NP_416216.5 or NP_416319.1 or NP_416826.1 | -
rxn05337_c0: (3R)-3-Hydroxyhexanoyl-[acyl-carrier-protein]:NADP+ oxidoreductase | NADP + D-3-Hydroxyhexanoyl-[acp] <-> H+ + NADPH + 3-Oxohexanoyl-[acp] | cytosol | 1.1.1.100 | NP_414579.4 or NP_415611.1 or NP_416216.5 or NP_416319.1 | -
rxn07981_c0: 3-hydroxyacyl-[acyl-carrier-protein] dehydratase (n-C4:0) | (R)-3-Hydroxyacyl-[acyl-carrier protein] <-> H2O + But-2-enoyl-[acyl-carrier protein] | cytosol | 4.2.1.59 | NP_414722.1 or NP_415474.1 | -
rxn05330_c0: (3R)-3-Hydroxybutanoyl-[acyl-carrier-protein] hydro-lyase | D-3-Hydroxyhexanoyl-[acp] <-> H2O + (2E)-Hexenoyl-[acp] | cytosol | 4.2.1.59 | NP_414579.4 or NP_414722.1 or NP_415474.1 or NP_416216.5 or NP_416319.1 | -
rxn05357_c0: Hexanoyl-[acyl-carrier protein]:oxoacyl- and enoyl-reducing and thioester-hydrolysing) | H+ + NADPH + (2E)-Hexenoyl-[acp] -> NADP + Hexanoyl-ACP | cytosol | 1.3.1.10, 1.3.1.104, 1.3.1.39 | NP_414579.4 or NP_415804.1 or NP_416216.5 or NP_416319.1 | -
rxn05350_c0: hexanoyl-[acyl-carrier protein]:malonyl-[acyl-carrier-protein] C-acyltransferase (decarboxylating) | H+ + Hexanoyl-ACP + Malonyl-acyl-carrierprotein- -> CO2 + 3-oxooctanoyl-acp + ACP | cytosol | 2.3.1.179, 2.3.1.41 | NP_414579.4 or NP_415609.1 or NP_415613.1 or NP_416216.5 or NP_416319.1 or NP_416826.1 | -
rxn05341_c0: (3R)-3-Hydroxyoctanoyl-[acyl-carrier-protein]:NADP+ oxidoreductase | NADP + (R)-3-Hydroxyoctanoyl-[acyl-carrier protein] <-> H+ + NADPH + 3-oxooctanoyl-acp | cytosol | 1.1.1.100 | NP_414579.4 or NP_415611.1 or NP_416216.5 or NP_416319.1 | -
rxn05332_c0: (3R)-3-Hydroxypalmitoyl-[acyl-carrier-protein] hydro-lyase | R-3-hydroxypalmitoyl-acyl-carrierprotein- <-> H2O + (2E)-Hexadecenoyl-[acp] | cytosol | 4.2.1.59 | NP_414579.4 or NP_414722.1 or NP_415474.1 or NP_416216.5 or NP_416319.1 | -
rxn05354_c0: Hexadecanoyl-[acyl-carrier protein:malonyl-CoA C-acyltransferase(decarboxylating, oxoacyl- and enoyl-reducing and thioester-hydrolysing) | H+ + NADPH + (2E)-Hexadecenoyl-[acp] -> NADP + hexadecanoyl-acp | cytosol | 1.3.1.10, 1.3.1.104, 1.3.1.39 | NP_414579.4 or NP_415804.1 or NP_416216.5 or NP_416319.1 | -
rxn08393_c0: trans hexadecenoyl-[acp] reductase (NADPH, B-specific) | H+ + NADPH + (2E)-Hexadecenoyl-[acp] <-> NADP + Palmitoyl-ACP | cytosol | 1.3.1.10, 1.3.1.104, 1.3.1.39 | NP_415804.1 | -
rxn08001_c0: 3-oxoacyl-[acyl-carrier-protein] synthase (n-C18:0) | H+ + Malonyl-acyl-carrierprotein- + Palmitoyl-ACP -> CO2 + ACP + 3-Oxooctadecanoyl-[acyl-carrier protein] | cytosol | 2.3.1.179, 2.3.1.41 | NP_415613.1 or NP_416826.1 | -
rxn07992_c0: 3-oxoacyl-[acyl-carrier-protein] reductase (n-C18:0) | H+ + NADPH + 3-Oxooctadecanoyl-[acyl-carrier protein] <-> NADP + R-3-Hydroxyoctadecanoyl-acyl-carrierprotein- | cytosol | 1.1.1.100 | NP_415611.1 | -
rxn07979_c0: 3-hydroxyacyl-[acyl-carrier-protein] dehydratase (n-C18:0) | R-3-Hydroxyoctadecanoyl-acyl-carrierprotein- -> H2O + trans-octadec-2-enoyl-[acyl-carrier protein] | cytosol | 4.2.1.59 | NP_414722.1 or NP_415474.1 | -
rxn05334_c0: (3R)-3-Hydroxybutanoyl-[acyl-carrier-protein] hydro-lyase | (R)-3-Hydroxyoctanoyl-[acyl-carrier protein] -> H2O + (2E)-Octenoyl-[acp] | cytosol | 4.2.1.59 | NP_414579.4 or NP_414722.1 or NP_415474.1 or NP_416216.5 or NP_416319.1 | -
rxn05352_c0: Octanoyl-[acyl-carrier protein]:malonyl-CoA C-acyltransferase(decarboxylating, oxoacyl- and enoyl-reducing and thioester-hydrolysing) | H+ + NADPH + (2E)-Octenoyl-[acp] -> NADP + Octanoyl-ACP | cytosol | 1.3.1.10, 1.3.1.104, 1.3.1.39 | NP_414579.4 or NP_415804.1 or NP_416216.5 or NP_416319.1 | -
rxn05343_c0: Octanoyl-[acyl-carrier protein]:malonyl-[acyl-carrier-protein] C-acyltransferase (decarboxylating) | H+ + Octanoyl-ACP + Malonyl-acyl-carrierprotein- -> CO2 + 3-oxodecanoyl-acp + ACP | cytosol | 2.3.1.179, 2.3.1.41 | NP_414579.4 or NP_415609.1 or NP_415613.1 or NP_416216.5 or NP_416319.1 or NP_416826.1 | -
rxn05338_c0: (3R)-3-Hydroxydecanoyl-[acyl-carrier-protein]:NADP+ oxidoreductase | H+ + NADPH + 3-oxodecanoyl-acp -> NADP + (R)-3-Hydroxydecanoyl-[acyl-carrier protein] | cytosol | 1.1.1.100 | NP_414579.4 or NP_415611.1 or NP_416216.5 or NP_416319.1 | -
rxn05333_c0: (3R)-3-Hydroxybutanoyl-[acyl-carrier-protein] hydro-lyase | (R)-3-Hydroxydecanoyl-[acyl-carrier protein] <-> H2O + (2E)-Decenoyl-[acp] | cytosol | 4.2.1.59 | NP_414579.4 or NP_414722.1 or NP_415474.1 or NP_416216.5 or NP_416319.1 | -
rxn05356_c0: Decanoyl-[acyl-carrier protein]:malonyl-CoA C-acyltransferase(decarboxylating, oxoacyl- and enoyl-reducing and thioester-hydrolysing) | H+ + NADPH + (2E)-Decenoyl-[acp] -> NADP + Decanoyl-ACP | cytosol | 1.3.1.10, 1.3.1.104, 1.3.1.39 | NP_414579.4 or NP_415804.1 or NP_416216.5 or NP_416319.1 | -
rxn05348_c0: Decanoyl-[acyl-carrier protein]:malonyl-[acyl-carrier-protein] C-acyltransferase (decarboxylating) | H+ + Decanoyl-ACP + Malonyl-acyl-carrierprotein- -> CO2 + 3-oxododecanoyl-acp + ACP | cytosol | 2.3.1.179, 2.3.1.41 | NP_414579.4 or NP_415609.1 or NP_415613.1 or NP_416216.5 or NP_416319.1 or NP_416826.1 | -
rxn05340_c0: (3R)-3-Hydroxydodecanoyl-[acyl-carrier-protein]:NADP+ oxidoreductase | NADP + D-3-Hydroxydodecanoyl-[acp] <-> H+ + NADPH + 3-oxododecanoyl-acp | cytosol | 1.1.1.100 | NP_414579.4 or NP_415611.1 or NP_416216.5 or NP_416319.1 | -
rxn08433_c0: fatty-acyl-ACP hydrolase | H2O + Decanoyl-ACP -> H+ + ACP + Decanoate | cytosol | 3.1.2.14 | NP_415027.1 | -
rxn09453_c0: fatty-acid--CoA ligase (decanoate), peroxisomal | ATP + CoA + Decanoate -> PPi + H+ + AMP + Decanoyl-CoA | cytosol | 6.2.1.2, 6.2.1.3 | NP_414579.4 or NP_416216.5 or NP_416319.1 | -
rxn08438_c0: fatty-acyl-ACP hydrolase | H2O + Octanoyl-ACP -> H+ + ACP + octanoate | cytosol | 3.1.2.14 | NP_415027.1 | -
rxn09444_c0: octanoyl-CoA ligase | ATP + CoA + octanoate -> PPi + H+ + AMP + Octanoyl-CoA | cytosol | 6.2.1.2, 6.2.1.3 | NP_414579.4 or NP_416216.5 or NP_416319.1 | -
rxn05335_c0: (3R)-3-Hydroxypalmitoyl-[acyl-carrier-protein] hydro-lyase | HMA <-> H2O + (2E)-Tetradecenoyl-[acp] | cytosol | 4.2.1.59 | NP_414579.4 or NP_414722.1 or NP_415474.1 or NP_416216.5 or NP_416319.1 | -
rxn05351_c0: Tetradecanoyl-[acyl-carrier protein]:malonyl-CoA C-acyltransferase(decarboxylating, oxoacyl- and enoyl-reducing and thioester-hydrolysing) | H+ + NADPH + (2E)-Tetradecenoyl-[acp] -> NADP + Myristoyl-ACP | cytosol | 1.3.1.10, 1.3.1.104, 1.3.1.39 | NP_414579.4 or NP_415804.1 or NP_416216.5 or NP_416319.1 | -
rxn05344_c0: Tetradecanoyl-[acyl-carrier protein]:malonyl-[acyl-carrier-protein] C-acyltransferase (decarboxylating) | H+ + Myristoyl-ACP + Malonyl-acyl-carrierprotein- -> CO2 + 3-oxohexadecanoyl-acp + ACP | cytosol | 2.3.1.179, 2.3.1.41 | NP_414579.4 or NP_415609.1 or NP_415613.1 or NP_416216.5 or NP_416319.1 or NP_416826.1 | -
rxn05336_c0: (3R)-3-Hydroxypalmitoyl-[acyl-carrier-protein]:NADP+ oxidoreductase | NADP + R-3-hydroxypalmitoyl-acyl-carrierprotein- <-> H+ + NADPH + 3-oxohexadecanoyl-acp | cytosol | 1.1.1.100 | NP_414579.4 or NP_415611.1 or NP_416216.5 or NP_416319.1 | -
rxn08434_c0: fatty-acyl-ACP hydrolase | H2O + Myristoyl-ACP -> H+ + ACP + Myristic acid | cytosol | 3.1.2.14 | NP_415027.1 | -
rxn05736_c0: acyl-coenzyme A ligase | ATP + CoA + Myristic acid -> PPi + H+ + AMP + Myristoyl-CoA | cytosol | 6.2.1.2, 6.2.1.3 | NP_414579.4 or NP_416216.5 or NP_416319.1 | -
rxn05339_c0: (3R)-3-Hydroxybutanoyl-[acyl-carrier protein]:NADP+ oxidoreductase | NADP + (R)-3-Hydroxybutanoyl-[acyl-carrier protein] <-> H+ + NADPH + Acetoacetyl-ACP | cytosol | 1.1.1.100 | NP_414579.4 or NP_415611.1 or NP_416216.5 or NP_416319.1 | -
rxn05342_c0: (3R)-3-Hydroxytetradecanoyl-[acyl-carrier-protein]:NADP+ oxidoreductase | NADP + HMA <-> H+ + NADPH + 3-oxotetradecanoyl-acp | cytosol | 1.1.1.100 | NP_414579.4 or NP_415611.1 or NP_416216.5 or NP_416319.1 | -
rxn05347_c0: Acyl-[acyl-carrier-protein]:malonyl-[acyl-carrier-protein] C-acyltransferase (decarboxylating) | H+ + Malonyl-acyl-carrierprotein- + Acetyl-ACP -> CO2 + Acetoacetyl-ACP + ACP | cytosol | 2.3.1.179, 2.3.1.41 | NP_414579.4 or NP_415609.1 or NP_415613.1 or NP_416216.5 or NP_416319.1 or NP_416826.1 | -
rxn05355_c0: Dodecanoyl-[acyl-carrier protein]: malonyl-CoA C-acyltransferase(decarboxylating, oxoacyl- and enoyl-reducing and thioester-hydrolysing) | H+ + NADPH + (2E)-Dodecenoyl-[acp] -> NADP + Dodecanoyl-ACP | cytosol | 1.3.1.10, 1.3.1.104, 1.3.1.39 | NP_414579.4 or NP_415804.1 or NP_416216.5 or NP_416319.1 | -
rxn05345_c0: dodecanoyl-[acyl-carrier-protein]:malonyl-[acyl-carrier-protein] C-acyltransferase (decarboxylating) | H+ + Dodecanoyl-ACP + Malonyl-acyl-carrierprotein- -> CO2 + 3-oxotetradecanoyl-acp + ACP | cytosol | 2.3.1.179, 2.3.1.41 | NP_414579.4 or NP_415609.1 or NP_415613.1 or NP_416216.5 or NP_416319.1 or NP_416826.1 | -
rxn06556_c0: Dodecanoyl-[acyl-carrier-protein] hydrolase | H2O + Dodecanoyl-ACP -> H+ + ACP + ddca | cytosol | 3.1.2.14 | NP_415017.1 or NP_415027.1 or NP_417926.1 | -
rxn09452_c0: acyl-coenzyme A ligase | ATP + CoA + ddca -> PPi + H+ + AMP + Lauroyl-CoA | cytosol | 6.2.1.2, 6.2.1.3 | NP_414579.4 or NP_416216.5 or NP_416319.1 | -
rxn05360_c0: 4-methyl-3-oxo-hexanoyl-ACP:NADP+ oxidoreductase | H+ + NADPH + 4-methyl-3-oxo-hexanoyl-ACP <-> NADP + 4-methyl-3-hydroxy-hexanoyl-ACP | cytosol | 1.1.1.100 | NP_415611.1 | -
rxn05364_c0: 6-methyl-3-oxo-octanoyl-ACP:NADP+ oxidoreductase | H+ + NADPH + 6-methyl-3-oxo-octanoyl-ACP <-> NADP + 6-methyl-3-hydroxy-octanoyl-ACP | cytosol | 1.1.1.100 | NP_415611.1 | -
rxn05368_c0: 8-methyl-3-oxo-decanoyl-ACP:NADP+ oxidoreductase | H+ + NADPH + 8-methyl-3-oxo-decanoyl-ACP <-> NADP + 8-methyl-3-hydroxy-decanoyl-ACP | cytosol | 1.1.1.100 | NP_415611.1 | -
rxn05372_c0: 10-methyl-3-oxo-dodecanoyl-ACP:NADP+ oxidoreductase | H+ + NADPH + 10-methyl-3-oxo-dodecanoyl-ACP <-> NADP + 10-methyl-3-hydroxy-dodecanoyl-ACP | cytosol | 1.1.1.100 | NP_415611.1 | -
rxn05376_c0: 12-methyl-3-oxo-tetra-decanoyl-ACP:NADP+ oxidoreductase | H+ + NADPH + 12-methyl-3-oxo-tetra-decanoyl-ACP <-> NADP + 12-methyl-3-hydroxy-tetra-decanoyl-ACP | cytosol | 1.1.1.100 | NP_415611.1 | -
rxn05380_c0: 14-methyl-3-oxo-hexa-decanoyl-ACP:NADP+ oxidoreductase | H+ + NADPH + 14-methyl-3-oxo-hexa-decanoyl-ACP <-> NADP + 14-methyl-3-hydroxy-hexa-decanoyl-ACP | cytosol | 1.1.1.100 | NP_415611.1 | -
rxn05385_c0: 5-methyl-3-oxo-hexanoyl-ACP:NADP+ oxidoreductase | H+ + NADPH + 5-methyl-3-oxo-hexanoyl-ACP <-> NADP + 5-methyl-3-hydroxy-hexanoyl-ACP | cytosol | 1.1.1.100 | NP_415611.1 | -
rxn05389_c0: 7-methyl-3-oxo-octanoyl-ACP:NADP+ oxidoreductase | H+ + NADPH + 7-methyl-3-oxo-octanoyl-ACP <-> NADP + 7-methyl-3-hydroxy-octanoyl-ACP | cytosol | 1.1.1.100 | NP_415611.1 | -
rxn05393_c0: 9-methyl-3-oxo-decanoyl-ACP:NADP+ oxidoreductase | H+ + NADPH + 9-methyl-3-oxo-decanoyl-ACP <-> NADP + 9-methyl-3-hydroxy-decanoyl-ACP | cytosol | 1.1.1.100 | NP_415611.1 | -
rxn05397_c0: 11-methyl-3-oxo-dodecanoyl-ACP:NADP+ oxidoreductase | H+ + NADPH + 11-methyl-3-oxo-dodecanoyl-ACP <-> NADP + 11-methyl-3-hydroxy-dodecanoyl-ACP | cytosol | 1.1.1.100 | NP_415611.1 | -
rxn05401_c0: 13-methyl-3-oxo-tetra-decanoyl-ACP:NADP+ oxidoreductase | H+ + NADPH + 13-methyl-3-oxo-tetra-decanoyl-ACP <-> NADP + 13-methyl-3-hydroxy-tetra-decanoyl-ACP | cytosol | 1.1.1.100 | NP_415611.1 | -
rxn05405_c0: 15-methyl-3-oxo-hexa-decanoyl-ACP:NADP+ oxidoreductase | H+ + NADPH + 15-methyl-3-oxo-hexa-decanoyl-ACP <-> NADP + 15-methyl-3-hydroxy-hexa-decanoyl-ACP | cytosol | 1.1.1.100 | NP_415611.1 | -
rxn05410_c0: 4-methyl-3-oxo-pentanoyl-ACP:NADP+ oxidoreductase | H+ + NADPH + 4-methyl-3-oxo-pentanoyl-ACP <-> NADP + 4-methyl-3-hydroxy-pentanoyl-ACP | cytosol | 1.1.1.100 | NP_415611.1 | -
rxn05414_c0: 6-methyl-3-oxo-heptanoyl-ACP:NADP+ oxidoreductase | H+ + NADPH + 6-methyl-3-oxo-heptanoyl-ACP <-> NADP + 6-methyl-3-hydroxy-heptanoyl-ACP | cytosol | 1.1.1.100 | NP_415611.1 | -
rxn05418_c0: 8-methyl-3-oxo-nonanoyl-ACP:NADP+ oxidoreductase | H+ + NADPH + 8-methyl-3-oxo-nonanoyl-ACP <-> NADP + 8-methyl-3-hydroxy-nonanoyl-ACP | cytosol | 1.1.1.100 | NP_415611.1 | -
rxn05422_c0: 10-methyl-3-oxo-undecanoyl-ACP:NADP+ oxidoreductase | H+ + NADPH + 10-methyl-3-oxo-undecanoyl-ACP <-> NADP + 10-methyl-3-hydroxy-undecanoyl-ACP | cytosol | 1.1.1.100 | NP_415611.1 | -
rxn05426_c0: 12-methyl-3-oxo-tridecanoyl-ACP:NADP+ oxidoreductase | H+ + NADPH + 12-methyl-3-oxo-tridecanoyl-ACP <-> NADP + 12-methyl-3-hydroxy-tridecanoyl-ACP | cytosol | 1.1.1.100 | NP_415611.1 | -
rxn05430_c0: 14-methyl-3-oxo-pentadecanoyl-ACP:NADP+ oxidoreductase | H+ + NADPH + 14-methyl-3-oxo-pentadecanoyl-ACP <-> NADP + 14-methyl-3-hydroxy-pentadecanoyl-ACP | cytosol | 1.1.1.100 | NP_415611.1 | -
rxn05461_c0: 3-Hydroxyoctodecanoyl-ACP:NADP+ oxidoreductase | H+ + NADPH + 3-Oxooctodecanoyl-ACP <-> NADP + 3-Hydroxyoctodecanoyl-ACP | cytosol | 1.1.1.100 | NP_415611.1 | -
rxn05995_c0: Acyl-[acyl-carrier protein]:NADP+ oxidoreductase (A-specific) | H+ + NADPH + trans-2,3-Dehydroacyl-[acyl-carrier protein] -> NADP + Acyl-[acyl-carrier protein] | cytosol | 1.3.1.10, 1.3.1.104, 1.3.1.39 | NP_415804.1 | -
rxn06698_c0: (3R)-3-Hydroxypalmitoyl-[acyl-carrier protein] hydro-lyase | R-3-hydroxypalmitoyl-acyl-carrierprotein- <-> H2O + 2-Hexadecenoyl-[acyl-carrier protein] | cytosol | 4.2.1.59 | NP_414722.1 or NP_415474.1 | -
rxn07997_c0: 3-oxoacyl-[acyl-carrier-protein] synthase (n-C12:1) | H+ + Malonyl-acyl-carrierprotein- + cis-dec-3-enoyl-[acyl-carrier protein] -> CO2 + ACP + 3-oxo-cis-dodec-5-enoyl-[acyl-carrier protein] | cytosol | 2.3.1.179, 2.3.1.41 | NP_415613.1 or NP_416826.1 | -
rxn07987_c0: 3-oxoacyl-[acyl-carrier-protein] reductase (n-C12:1) | H+ + NADPH + 3-oxo-cis-dodec-5-enoyl-[acyl-carrier protein] <-> NADP + (R)-3-hydroxy-cis-dodec-5-enoyl-[acyl-carrier protein] | cytosol | 1.1.1.100 | NP_415611.1 | -
rxn07976_c0: 3-hydroxyacyl-[acyl-carrier-protein] dehydratase (n-C12:1) | (R)-3-hydroxy-cis-dodec-5-enoyl-[acyl-carrier protein] -> H2O + trans-3-cis-5-dodecenoyl-[acyl-carrier protein] | cytosol | 4.2.1.59 | NP_414722.1 or NP_415474.1 | -
rxn08387_c0: enoyl-[acyl-carrier-protein] reductase (NADPH) (n-C12:1) | H+ + NADPH + trans-3-cis-5-dodecenoyl-[acyl-carrier protein] <-> NADP + cis-dodec-5-enoyl-[acyl-carrier protein] | cytosol | 1.3.1.10, 1.3.1.104, 1.3.1.39 | NP_415804.1 | -
rxn07998_c0: 3-oxoacyl-[acyl-carrier-protein] synthase (n-C14:1) | H+ + Malonyl-acyl-carrierprotein- + cis-dodec-5-enoyl-[acyl-carrier protein] -> CO2 + ACP + 3-oxo-cis-myristol-7-eoyl-[acyl-carrier protein] | cytosol | 2.3.1.179, 2.3.1.41 | NP_415613.1 or NP_416826.1 | -
rxn07989_c0: 3-oxoacyl-[acyl-carrier-protein] reductase (n-C14:1) | H+ + NADPH + 3-oxo-cis-myristol-7-eoyl-[acyl-carrier protein] <-> NADP + (R)-3-hydroxy-cis-myristol-7-eoyl-[acyl-carrier protein] | cytosol | 1.1.1.100 | NP_415611.1 | -
rxn07977_c0: 3-hydroxyacyl-[acyl-carrier-protein] dehydratase (n-C14:1) | (R)-3-hydroxy-cis-myristol-7-eoyl-[acyl-carrier protein] -> H2O + trans-3-cis-7-myristoleoyl-[acyl-carrier protein] | cytosol | 4.2.1.59 | NP_414722.1 or NP_415474.1 | -
rxn08391_c0: enoyl-[acyl-carrier-protein] reductase (NADPH) (n-C14:1) | H+ + NADPH + trans-3-cis-7-myristoleoyl-[acyl-carrier protein] <-> NADP + Tetradecenoyl-ACP | cytosol | 1.3.1.10, 1.3.1.104, 1.3.1.39 | NP_415804.1 | -
rxn08000_c0: 3-oxoacyl-[acyl-carrier-protein] synthase (n-C16:1) | H+ + Malonyl-acyl-carrierprotein- + Tetradecenoyl-ACP -> CO2 + ACP + 3-oxo-cis-palm-9-eoyl-[acyl-carrier protein] | cytosol | 2.3.1.179, 2.3.1.41 | NP_415613.1 or NP_416826.1 | -
rxn07991_c0: 3-oxoacyl-[acyl-carrier-protein] reductase (n-C16:1) | H+ + NADPH + 3-oxo-cis-palm-9-eoyl-[acyl-carrier protein] <-> NADP + (R)-3-hydroxy-cis-palm-9-eoyl-[acyl-carrier protein] | cytosol | 1.1.1.100 | NP_415611.1 | -
rxn07978_c0: 3-hydroxyacyl-[acyl-carrier-protein] dehydratase (n-C16:1) | (R)-3-hydroxy-cis-palm-9-eoyl-[acyl-carrier protein] -> H2O + trans-3-cis-9-palmitoleoyl-[acyl-carrier protein] | cytosol | 4.2.1.59 | NP_414722.1 or NP_415474.1 | -
rxn08395_c0: enoyl-[acyl-carrier-protein] reductase (NADPH) (n-C16:1) | H+ + NADPH + trans-3-cis-9-palmitoleoyl-[acyl-carrier protein] <-> NADP + Hexadecenoyl-ACP | cytosol | 1.3.1.10, 1.3.1.104, 1.3.1.39 | NP_415804.1 | -
rxn08002_c0: 3-oxoacyl-[acyl-carrier-protein] synthase (n-C18:1) | H+ + Malonyl-acyl-carrierprotein- + Hexadecenoyl-ACP -> CO2 + ACP + 3-oxo-cis-vacc-11-enoyl-[acyl-carrier protein] | cytosol | 2.3.1.179, 2.3.1.41 | NP_415613.1 or NP_416826.1 | -
rxn07993_c0: 3-oxoacyl-[acyl-carrier-protein] reductase (n-C18:1) | H+ + NADPH + 3-oxo-cis-vacc-11-enoyl-[acyl-carrier protein] <-> NADP + (R)-3-hydroxy-cis-vacc-11-enoyl-[acyl-carrier protein] | cytosol | 1.1.1.100 | NP_415611.1 | -
rxn07980_c0: 3-hydroxyacyl-[acyl-carrier-protein] dehydratase (n-C18:1) | (R)-3-hydroxy-cis-vacc-11-enoyl-[acyl-carrier protein] -> H2O + trans-3-cis-11-vacceoyl-[acyl-carrier protein] | cytosol | 4.2.1.59 | NP_414722.1 or NP_415474.1 | -
rxn08399_c0: enoyl-[acyl-carrier-protein] reductase (NADPH) (n-C18:1) | H+ + NADPH + trans-3-cis-11-vacceoyl-[acyl-carrier protein] <-> NADP + Octadecenoyl-ACP | cytosol | 1.3.1.10, 1.3.1.104, 1.3.1.39 | NP_415804.1 | -
rxn08448_c0: fatty-acid-CoA ligase (decanoate transport via vectoral Co-A coupling) | ATP [cytosol] + CoA [cytosol] + H+ [extracellular space] + Decanoate [extracellular space] -> PPi [cytosol] + 2 H+ [cytosol] + AMP [cytosol] + Decanoyl-CoA [cytosol] | several | 6.2.1.2, 6.2.1.3 | NP_414579.4 or NP_416216.5 or NP_416319.1 | -
rxn08449_c0: fatty-acid-CoA ligase (dodecanoate transport via vectoral Co-A coupling) | ATP [cytosol] + CoA [cytosol] + H+ [extracellular space] + ddca [extracellular space] -> PPi [cytosol] + 2 H+ [cytosol] + AMP [cytosol] + Lauroyl-CoA [cytosol] | several | 6.2.1.2, 6.2.1.3 | NP_414579.4 or NP_416216.5 or NP_416319.1 | -
rxn08450_c0: fatty-acid-CoA ligase (tetradecanoate transport via vectoral Co-A coupling) | ATP [cytosol] + CoA [cytosol] + H+ [extracellular space] + Myristic acid [extracellular space] -> PPi [cytosol] + 2 H+ [cytosol] + AMP [cytosol] + Myristoyl-CoA [cytosol] | several | 6.2.1.2, 6.2.1.3 | NP_414579.4 or NP_416216.5 or NP_416319.1 | -
rxn08451_c0: fatty-acid-CoA ligase (tetradecenoate transport via vectoral Co-A coupling) | ATP [cytosol] + CoA [cytosol] + H+ [extracellular space] + tetradecenoate [extracellular space] -> PPi [cytosol] + H+ [cytosol] + AMP [cytosol] + Tetradecenoyl-CoA [cytosol] | several | 6.2.1.2, 6.2.1.3 | NP_414579.4 or NP_416216.5 or NP_416319.1 | -
rxn08452_c0: fatty-acid-CoA ligase (hexadecanoate transport via vectoral Co-A coupling) | ATP [cytosol] + CoA [cytosol] + H+ [extracellular space] + Palmitate [extracellular space] -> PPi [cytosol] + 2 H+ [cytosol] + AMP [cytosol] + Palmitoyl-CoA [cytosol] | several | 6.2.1.2, 6.2.1.3 | NP_414579.4 or NP_416216.5 or NP_416319.1 | -
rxn08453_c0: fatty-acid-CoA ligase (hexadecenoate transport via vectoral Co-A coupling) | ATP [cytosol] + CoA [cytosol] + H+ [extracellular space] + hexadecenoate [extracellular space] -> PPi [cytosol] + H+ [cytosol] + AMP [cytosol] + Hexadecenoyl-CoA [cytosol] | several | 6.2.1.2, 6.2.1.3 | NP_414579.4 or NP_416216.5 or NP_416319.1 | -
rxn08454_c0: fatty-acid-CoA ligase (octadecanoate transport via vectoral Co-A coupling) | ATP [cytosol] + CoA [cytosol] + H+ [extracellular space] + ocdca [extracellular space] -> PPi [cytosol] + 2 H+ [cytosol] + AMP [cytosol] + strcoa [cytosol] | several | 6.2.1.2, 6.2.1.3 | NP_414579.4 or NP_416216.5 or NP_416319.1 | -
rxn08455_c0: fatty-acid-CoA ligase (octadecenoate transport via vectoral Co-A coupling) | ATP [cytosol] + CoA [cytosol] + H+ [extracellular space] + octadecenoate [extracellular space] -> PPi [cytosol] + H+ [cytosol] + AMP [cytosol] + Octadecenoyl-CoA [cytosol] | several | 6.2.1.2, 6.2.1.3 | NP_414579.4 or NP_416216.5 or NP_416319.1 | -
rxn08456_c0: fatty-acid-CoA ligase (hexanoate transport via vectoral Co-A coupling) | ATP [cytosol] + CoA [cytosol] + H+ [extracellular space] + Hexanoate [extracellular space] -> PPi [cytosol] + 2 H+ [cytosol] + AMP [cytosol] + Hexanoyl-CoA [cytosol] | several | 6.2.1.2, 6.2.1.3 | NP_414579.4 or NP_416216.5 or NP_416319.1 | -
rxn08457_c0: fatty-acid-CoA ligase (octanoate transport via vectoral Co-A coupling) | ATP [cytosol] + CoA [cytosol] + H+ [extracellular space] + octanoate [extracellular space] -> PPi [cytosol] + 2 H+ [cytosol] + AMP [cytosol] + Octanoyl-CoA [cytosol] | several | 6.2.1.2, 6.2.1.3 | NP_414579.4 or NP_416216.5 or NP_416319.1 | -
rxn09447_c0: fatty-acid--CoA ligase (octadecynoate) | ATP + CoA + octadecynoate -> PPi + AMP + Octadecynoyl-CoA | cytosol | 6.2.1.2, 6.2.1.3 | NP_414579.4 or NP_416216.5 or NP_416319.1 | -
rxn09456_c0: fatty-acyl-ACP hydrolase | H2O + Octadecanoyl-ACP -> H+ + ACP + ocdca | cytosol | 3.1.2.14 | NP_415027.1 | -
rxn09449_c0: acyl-coenzyme A ligase | ATP + CoA + ocdca -> PPi + H+ + AMP + strcoa | cytosol | 6.2.1.2, 6.2.1.3 | NP_414579.4 or NP_416216.5 or NP_416319.1 | -
rxn10019_c0: fatty-acid--CoA ligase (Iso-C16:1) | ATP + CoA + Fatty acid (Iso-C16:1) <-> PPi + H+ + AMP + Iso-C16:1 CoA | cytosol | 6.2.1.2, 6.2.1.3 | NP_414579.4 or NP_416216.5 or NP_416319.1 | -
rxn10020_c0: fatty-acid--CoA ligase (anteiso-C17:1) | ATP + CoA + Fatty acid (Anteiso-C17:1) <-> PPi + H+ + AMP + Anteiso-C17:1 CoA | cytosol | 6.2.1.2, 6.2.1.3 | NP_414579.4 or NP_416216.5 or NP_416319.1 | -
rxn10021_c0: fatty-acid--CoA ligase (Iso-C17:1) | ATP + CoA + Fatty acid (Iso-C17:1) <-> PPi + H+ + AMP + Iso-C17:1 CoA | cytosol | 6.2.1.2, 6.2.1.3 | NP_414579.4 or NP_416216.5 or NP_416319.1 | -
rxn10404_c0: fatty-acid--CoA ligase (Iso-C14:0) | ATP + CoA + fa1 -> PPi + AMP + Iso-C14:0 CoA | cytosol | 6.2.1.2, 6.2.1.3 | NP_414579.4 or NP_416216.5 or NP_416319.1 | -
rxn10405_c0: fatty-acid--CoA ligase (anteiso-C15:0) | ATP + CoA + fa4 -> PPi + AMP + Anteiso-C15:0 CoA | cytosol | 6.2.1.2, 6.2.1.3 | NP_414579.4 or NP_416216.5 or NP_416319.1 | -
rxn10406_c0: fatty-acid--CoA ligase (Iso-C15:0) | ATP + CoA + fa3 -> PPi + AMP + Iso-C15:0 CoA | cytosol | 6.2.1.2, 6.2.1.3 | NP_414579.4 or NP_416216.5 or NP_416319.1 | -
rxn10407_c0: fatty-acid--CoA ligase (Iso-C16:0) | ATP + CoA + fa6 -> PPi + AMP + Iso-C16:0 CoA | cytosol | 6.2.1.2, 6.2.1.3 | NP_414579.4 or NP_416216.5 or NP_416319.1 | -
rxn10409_c0: fatty-acid--CoA ligase (Iso-C17:0) | ATP + CoA + fa11 -> PPi + AMP + Iso-C17:0 CoA | cytosol | 6.2.1.2, 6.2.1.3 | NP_414579.4 or NP_416216.5 or NP_416319.1 | -
rxn12282_c0: acyl coa transferase (c18:1(c9)) | ATP + CoA + Oleate -> PPi + H+ + AMP + cis-octadec-9-enoyl-coa | cytosol | 6.2.1.2, 6.2.1.3 | NP_414579.4 or NP_416216.5 or NP_416319.1 | -
rxn13667_c0: b-ketoacyl synthetase (Iso-C14:0) | 12 H+ + 8 NADPH + 4 Malonyl-acyl-carrierprotein- + Iso-C6:0 ACP -> 4 H2O + 4 CO2 + 8 NADP + 4 ACP + Iso-C14:0 ACP | cytosol | 2.3.1.179, 2.3.1.41 | NP_415613.1 or NP_416826.1 | -
rxn13668_c0: b-ketoacyl synthetase (Iso-C15:0) | 12 H+ + 8 NADPH + 4 Malonyl-acyl-carrierprotein- + Iso-C7:0 ACP -> 4 H2O + 4 CO2 + 8 NADP + 4 ACP + iso-C15:0 ACP | cytosol | 2.3.1.179, 2.3.1.41 | NP_415613.1 or NP_416826.1 | -
rxn13669_c0: b-ketoacyl synthetase (C15:0) | 15 H+ + 10 NADPH + 5 Malonyl-acyl-carrierprotein- + Fatty Acid (n-C5:0 ACP) -> 5 H2O + 5 CO2 + 10 NADP + 5 ACP + pentadecanoyl-ACP (n-C15:0ACP) | cytosol | 2.3.1.179, 2.3.1.41 | NP_415613.1 or NP_416826.1 | -
rxn13671_c0: b-ketoacyl synthetase (Iso-C16:0) | 15 H+ + 10 NADPH + 5 Malonyl-acyl-carrierprotein- + Iso-C6:0 ACP -> 5 H2O + 5 CO2 + 10 NADP + 5 ACP + Iso-C16:0 ACP | cytosol | 2.3.1.179, 2.3.1.41 | NP_415613.1 or NP_416826.1 | -
rxn13673_c0: b-ketoacyl synthetase (C17:0) | 18 H+ + 12 NADPH + 6 Malonyl-acyl-carrierprotein- + Fatty Acid (n-C5:0 ACP) -> 6 H2O + 6 CO2 + 12 NADP + 6 ACP + heptadecanoyl-ACP (n-C17:0ACP) | cytosol | 2.3.1.179, 2.3.1.41 | NP_415613.1 or NP_416826.1 | -